One subsystem of 2702.509 (emmamglass/bacterialvaginosis_interactions), a genome-scale metabolic model of Gardnerella vaginalis: 6 reactions and 5 genes.
The model file names no subsystems; reactions are grouped by the subsystem or pathway that their identifiers have in BiGG, VMH, KEGG or MetaCyc, so a group may be only a fragment of its pathway.
Gene identifiers with a prefix, such as psyt:DSAG12_03462, appear to be sequence matches in KEGG and can belong to other species.

reaction | equation | compartment | EC | gene rule | PMID
5-fluorouridine:phosphate alpha-D-ribosyltransferase | 5-FU + Ribose 1-phosphate → 5-Fluorouridine + Phosphate | cytosol | 2.4.2.3 | psyt:DSAG12_03462 | -
6-Methylthiopurine 5'-Monophosphate Ribonucleotide:Diphosphate Phospho-D-Ribosyltransferase | 6-Methylmercaptopurine + PRPP ⇌ 6-Methylthioinosine-5'-monophosphate + PPi + H+ | cytosol | 2.4.2.8 | gva:HMPREF0424_1133 | -
6-Thioinosine 5'-Monophosphate:Diphosphate Phospho-D-Ribosyltransferase | Mercaptopurine + PRPP ⇌ 6-Thioinosine 5'-monophosphate + PPi + H+ | cytosol | 2.4.2.8 | gva:HMPREF0424_1133 | -
6-thioinosine 5'-monophosphate:NAD+ oxidoreductase | 6-Thioinosine 5'-monophosphate + H2O + NAD ⇌ 6-Thioxanthine 5'-monophosphate + NADH + H+ | cytosol | 1.1.1.205 | gva:HMPREF0424_1082 or gva:HMPREF0424_0814 | -
6-Thioxanthine 5'-Monophosphate:L-Glutamine Amido-Ligase (Amp-Forming) | H2O + ATP + L-Glutamine + 6-Thioxanthine 5'-monophosphate ⇌ 6-Thioguanosine monophosphate + PPi + AMP + L-Glutamate + 3 H+ | cytosol | 6.3.5.2 | gva:HMPREF0424_0626 | -
6-Thioguanosine Monophosphate:Diphosphate Phospho-D-Ribosyltransferase | Thioguanine + PRPP ⇌ PPi + H+ + 6-Thioguanosine monophosphate | cytosol | 2.4.2.8 | gva:HMPREF0424_1133 | -

Subsystem: Drug metabolism - other enzymes